# Histidine metabolism - Mycobacterium intracellulare subsp. intracellulare
KEGG pathway mid00340
Organism: Mycobacterium intracellulare subsp. intracellulare (Prokaryotes > Bacteria > Actinomycetota > Mycobacterium)
The steps and any description are KEGG's general ones. This genome's genes are matched to them by orthology.
Class: Metabolism > Amino acid metabolism

## Histidine biosynthesis, PRPP => histidine (module M00026, complete in this genome)
1) 5-Phospho-alpha-D-ribose 1-diphosphate <=> 1-(5-Phospho-D-ribosyl)-ATP. 1-(5-Phospho-D-ribosyl)-ATP + Diphosphate <=> ATP + 5-Phospho-alpha-D-ribose 1-diphosphate (R01071, EC 2.4.2.17). Catalysed by ATP phosphoribosyltransferase: MIP_03306.
2) 1-(5-Phospho-D-ribosyl)-ATP => Phosphoribosyl-AMP. 1-(5-Phospho-D-ribosyl)-ATP + H2O <=> Phosphoribosyl-AMP + Diphosphate (R04035, EC 3.6.1.31). Catalysed by phosphoribosyl-ATP pyrophosphohydrolase: MIP_03305.
3) Phosphoribosyl-AMP => 5-(5-Phospho-D-ribosylaminoformimino)-1-(5-phosphoribosyl)-imidazole-4-carboxamide. Phosphoribosyl-AMP + H2O <=> 5-(5-Phospho-D-ribosylaminoformimino)-1-(5-phosphoribosyl)-imidazole-4-carboxamide (R04037, EC 3.5.4.19). Catalysed by phosphoribosyl-AMP cyclohydrolase: MIP_04465.
4) 5-(5-Phospho-D-ribosylaminoformimino)-1-(5-phosphoribosyl)-imidazole-4-carboxamide <=> N-(5'-Phospho-D-1'-ribulosylformimino)-5-amino-1-(5''-phospho-D-ribosyl)-4-imidazolecarboxamide (R04640, EC 5.3.1.16). Catalysed by phosphoribosyl isomerase A: MIP_04469.
5) N-(5'-Phospho-D-1'-ribulosylformimino)-5-amino-1-(5''-phospho-D-ribosyl)-4-imidazolecarboxamide => D-erythro-1-(Imidazol-4-yl)glycerol 3-phosphate. N-(5'-Phospho-D-1'-ribulosylformimino)-5-amino-1-(5''-phospho-D-ribosyl)-4-imidazolecarboxamide + L-Glutamine <=> D-erythro-1-(Imidazol-4-yl)glycerol 3-phosphate + 1-(5'-Phosphoribosyl)-5-amino-4-imidazolecarboxamide + L-Glutamate (R04558, EC 4.3.2.10). Catalysed by imidazole glycerol-phosphate synthase subunit HisF: MIP_04467; imidazole glycerol-phosphate synthase subunit HisH: MIP_04470.
6) D-erythro-1-(Imidazol-4-yl)glycerol 3-phosphate => 3-(Imidazol-4-yl)-2-oxopropyl phosphate. D-erythro-1-(Imidazol-4-yl)glycerol 3-phosphate <=> 3-(Imidazol-4-yl)-2-oxopropyl phosphate + H2O (R03457, EC 4.2.1.19). Catalysed by imidazoleglycerol-phosphate dehydratase: MIP_04471.
7) 3-(Imidazol-4-yl)-2-oxopropyl phosphate <=> L-Histidinol phosphate. L-Histidinol phosphate + 2-Oxoglutarate <=> 3-(Imidazol-4-yl)-2-oxopropyl phosphate + L-Glutamate (R03243, EC 2.6.1.9). Catalysed by histidinol-phosphate aminotransferase: MIP_00594, MIP_03104, MIP_04473, MIP_06475.
8) L-Histidinol phosphate => L-Histidinol. L-Histidinol phosphate + H2O <=> L-Histidinol + Orthophosphate (R03013, EC 3.1.3.15). Catalysed by histidinol-phosphatase: MIP_05849.
9) L-Histidinol => L-Histidinal. L-Histidinol + NAD+ <=> L-Histidinal + NADH + H+ (R03012, EC 1.1.1.23). Catalysed by histidinol dehydrogenase: MIP_04475.
10) L-Histidinal => L-Histidine. L-Histidinal + H2O + NAD+ <=> L-Histidine + NADH + H+ (R01163, EC 1.1.1.23). Catalysed by histidinol dehydrogenase: MIP_04475.

## Ergothioneine biosynthesis, bacteria, histidine => ergothioneine (module M01062, complete in this genome)
1) L-Glutamate + L-Cysteine => gamma-L-Glutamyl-L-cysteine. ATP + L-Glutamate + L-Cysteine <=> ADP + Orthophosphate + gamma-L-Glutamyl-L-cysteine (R00894, EC 6.3.2.2). Catalysed by glutamate---cysteine ligase: MIP_00735.
2) New starting compound: L-Histidine => Hercynine. L-Histidine + 3 S-Adenosyl-L-methionine + H+ <=> Hercynine + 3 S-Adenosyl-L-homocysteine (R01169, EC 2.1.1.44). Catalysed by L-histidine Nalpha-methyltransferase: MIP_00739.
3) gamma-L-Glutamyl-L-cysteine + Hercynine => gamma-L-Glutamyl-S-(hercyn-2-yl)-L-cysteine S-oxide. Hercynine + gamma-L-Glutamyl-L-cysteine + Oxygen <=> gamma-L-Glutamyl-S-(hercyn-2-yl)-L-cysteine S-oxide + H2O (R11013, EC 1.14.99.50). Catalysed by gamma-glutamyl hercynylcysteine S-oxide synthase: MIP_00737.
4) gamma-L-Glutamyl-S-(hercyn-2-yl)-L-cysteine S-oxide => S-(Hercyn-2-yl)-L-cysteine S-oxide. gamma-L-Glutamyl-S-(hercyn-2-yl)-L-cysteine S-oxide + H2O <=> S-(Hercyn-2-yl)-L-cysteine S-oxide + L-Glutamate (R11021, EC 3.5.1.118). Catalysed by gamma-glutamyl hercynylcysteine S-oxide hydrolase: MIP_00738.
5) S-(Hercyn-2-yl)-L-cysteine S-oxide => Ergothioneine. S-(Hercyn-2-yl)-L-cysteine S-oxide + Reduced acceptor <=> Ergothioneine + Pyruvate + Ammonia + Acceptor (R11023, EC 4.4.1.36). Catalysed by hercynylcysteine S-oxide lyase: MIP_00740.

## Further reactions
Imidazole-4-acetaldehyde => Imidazole-4-acetate. Imidazole-4-acetaldehyde + NAD+ + H2O <=> Imidazole-4-acetate + NADH + H+ (R04065, EC 1.2.1.3). Catalysed by aldehyde dehydrogenase (NAD+): MIP_07359, MIP_07531, MIP_01087, MIP_00227, MIP_07612, MIP_05100, MIP_02677, MIP_01892, MIP_01987, MIP_01378, MIP_02362.
N-Methylhistamine => Methylimidazole acetaldehyde. N-Methylhistamine + H2O + Oxygen <=> Methylimidazole acetaldehyde + Ammonia + Hydrogen peroxide (R04674, EC 1.4.3.4). Catalysed by monoamine oxidase: MIP_05903, MIP_01858, MIP_03480, MIP_03482.

## Modules complete in this genome
Histidine biosynthesis, PRPP => histidine (M00026)
Ergothioneine biosynthesis, bacteria, histidine => ergothioneine (M01062)
